# alpha-Linolenic acid metabolism - Staphylococcus aureus subsp. aureus ST228/10497 (MRSA)
KEGG pathway sauj00592
Organism: Staphylococcus aureus subsp. aureus ST228/10497 (MRSA) (Prokaryotes > Bacteria > Bacilli > Staphylococcus)
Genes are placed on KEGG's reference pathway by orthology. The organism may not use every step.
Class: Metabolism > Lipid metabolism

## Reactions
- 3-Oxo-OPC8-CoA => OPC6-CoA. OPC6-CoA + Acetyl-CoA <=> CoA + 3-Oxo-OPC8-CoA (R07891, EC 2.3.1.16). Catalysed by acetyl-CoA acyltransferase: SAI2T2_1001760.
- 3-Oxo-OPC6-CoA => OPC4-CoA. OPC4-CoA + Acetyl-CoA <=> CoA + 3-Oxo-OPC6-CoA (R07895, EC 2.3.1.16). Catalysed by acetyl-CoA acyltransferase: SAI2T2_1001760.
- 3-Oxo-OPC4-CoA => (+)-7-Isojasmonic acid CoA. (+)-7-Isojasmonic acid CoA + Acetyl-CoA <=> CoA + 3-Oxo-OPC4-CoA (R07899, EC 2.3.1.16). Catalysed by acetyl-CoA acyltransferase: SAI2T2_1001760.
